# Metabolic pathways - Pseudomonas chlororaphis PCL1606 (part 7 of 10)
KEGG pathway pcz01100
Organism: Pseudomonas chlororaphis PCL1606 (Prokaryotes > Bacteria > other Gammaproteobacteria > Pseudomonas)
Derived from the reference map by orthology, which does not show that the pathway is active here.
Only part of this genome's gene assignments is listed here.

Further reactions
Hydroxypyruvate <=> 2-Hydroxy-3-oxopropanoate (R01394, EC 5.3.1.22). Catalysed by hydroxypyruvate isomerase: PCL1606_44080.
Glycine <=> L-Threonine. L-Threonine <=> Glycine + Acetaldehyde (R00751, EC 4.1.2.48). Catalysed by threonine aldolase: PCL1606_05290, PCL1606_16750.
Glycine <=> Hydrogen cyanide. Glycine + 2 Acceptor <=> Hydrogen cyanide + CO2 + 2 Reduced acceptor (R05704, EC 1.4.99.5). Catalysed by hydrogen cyanide synthase HcnA: PCL1606_36280; hydrogen cyanide synthase HcnB: PCL1606_36270; hydrogen cyanide synthase HcnC: PCL1606_36260.
Ammonia <=> Carbamoyl phosphate. ATP + Ammonia + HCO3- <=> ADP + Carbamoyl phosphate + H2O (R00150, EC 2.7.2.2). Catalysed by carbamate kinase: PCL1606_15420.
alpha-Aminopropiononitrile <=> Alanine. alpha-Aminopropiononitrile + 2 H2O <=> Alanine + Ammonia (R03542, EC 3.5.5.1). Catalysed by nitrilase: PCL1606_31930.
gamma-Amino-gamma-cyanobutanoate <=> Glutamate. gamma-Amino-gamma-cyanobutanoate + 2 H2O <=> Glutamate + Ammonia (R01887, EC 3.5.5.1). Catalysed by nitrilase: PCL1606_31930.
Oxaloacetate <=> Pyruvate. Oxaloacetate <=> Pyruvate + CO2 (R00217, EC 4.1.1.112). Catalysed by oxaloacetate decarboxylase: PCL1606_37440.
Acetate <=> Acetyl-CoA. ATP + Acetate + CoA <=> ADP + Acetyl-CoA + Orthophosphate (R00229, EC 6.2.1.13). Catalysed by acetate---CoA ligase (ADP-forming): PCL1606_34620.
Acetate <=> Acetyl adenylate. ATP + Acetate <=> Diphosphate + Acetyl adenylate (R00316, EC 6.2.1.1). Catalysed by acetyl-CoA synthetase: PCL1606_09880, PCL1606_16590, PCL1606_30950.
Acetyl adenylate <=> Acetyl-CoA. Acetyl adenylate + CoA <=> AMP + Acetyl-CoA (R00236, EC 6.2.1.1). Catalysed by acetyl-CoA synthetase: PCL1606_09880, PCL1606_16590, PCL1606_30950.
Acetaldehyde <=> Acetate. Acetaldehyde + NAD+ + H2O <=> Acetate + NADH + H+ (R00710, EC 1.2.1.3). Catalysed by aldehyde dehydrogenase (NAD+): PCL1606_34590, PCL1606_35160.
Acetaldehyde <=> Acetate. Acetaldehyde + NADP+ + H2O <=> Acetate + NADPH + H+ (R00711, EC 1.2.1.-). Catalysed by aldehyde dehydrogenase: PCL1606_07960.
Acetaldehyde <=> Phosphonoacetaldehyde. Phosphonoacetaldehyde + H2O <=> Acetaldehyde + Orthophosphate (R00747, EC 3.11.1.1). Catalysed by phosphonoacetaldehyde hydrolase: PCL1606_22830.
(R)-Lactate <=> Methylglyoxal. (R)-Lactate <=> Methylglyoxal + H2O (R09796, EC 4.2.1.130). Catalysed by D-lactate dehydratase / protein deglycase: PCL1606_34340.
Pyruvate <=> Acetyl-CoA. Pyruvate + CoA + NAD+ <=> Acetyl-CoA + CO2 + NADH + H+ (R00209, EC 1.2.1.104). Catalysed by pyruvate dehydrogenase E1 component: PCL1606_55830; dihydrolipoyl dehydrogenase: PCL1606_00200, PCL1606_36770, PCL1606_43770; pyruvate dehydrogenase E2 component (dihydrolipoyllysine-residue acetyltransferase): PCL1606_55850.
Pyruvate <=> (R)-Lactate. (R)-Lactate + Acceptor <=> Pyruvate + Reduced acceptor (R00297, EC 1.1.99.6). Catalysed by D-lactate dehydrogenase: PCL1606_52990.
Pyruvate <=> (R)-Lactate. (R)-Lactate + NAD+ <=> Pyruvate + NADH + H+ (R00704, EC 1.1.1.28). Catalysed by D-lactate dehydrogenase: PCL1606_17290.
Pyruvate <=> L-Cysteine. L-Cysteine + H2O <=> Hydrogen sulfide + Pyruvate + Ammonia (R00782, EC 4.4.1.1). Catalysed by cystathionine gamma-lyase: PCL1606_43660.
L-Cystine <=> Thiocysteine. L-Cystine + H2O <=> Pyruvate + Ammonia + Thiocysteine (R02408, EC 4.4.1.1). Catalysed by cystathionine gamma-lyase: PCL1606_43660.
L-Cysteate <=> 3-Sulfopyruvate. L-Cysteate + 2-Oxoglutarate <=> 3-Sulfopyruvate + L-Glutamate (R02433, EC 2.6.1.1). Catalysed by aspartate aminotransferase: PCL1606_44990.
D-Alanine <=> D-Alanyl-D-alanine. ATP + 2 D-Alanine <=> ADP + Orthophosphate + D-Alanyl-D-alanine (R01150, EC 6.3.2.4). Catalysed by D-alanine-D-alanine ligase: PCL1606_10670, PCL1606_12080.
Pyruvate <=> Mercaptopyruvate. Mercaptopyruvate + Thioredoxin <=> Hydrogen sulfide + Pyruvate + Thioredoxin disulfide (R03105, EC 2.8.1.2). Catalysed by thiosulfate/3-mercaptopyruvate sulfurtransferase: PCL1606_03470, PCL1606_30080, PCL1606_55370.
L-Cysteine <=> D-Cysteine (R00903, EC 5.1.1.10). Catalysed by amino-acid racemase: PCL1606_32690.
D-Cysteine <=> Pyruvate. D-Cysteine + H2O <=> Hydrogen sulfide + Ammonia + Pyruvate (R01874, EC 4.4.1.15). Catalysed by D-cysteine desulfhydrase: PCL1606_58220.
Pyruvate <=> Acetate. Pyruvate + Ubiquinone + H2O <=> Acetate + Ubiquinol + CO2 (R03145, EC 1.2.5.1). Catalysed by pyruvate dehydrogenase (quinone): PCL1606_24760.
3-Sulfinylpyruvate <=> 3-Sulfino-L-alanine. 3-Sulfino-L-alanine + 2-Oxoglutarate <=> 3-Sulfinylpyruvate + L-Glutamate (R02619, EC 2.6.1.1). Catalysed by aspartate aminotransferase: PCL1606_44990.
L-Cysteine + [Enzyme]-cysteine <=> [Enzyme]-S-sulfanylcysteine. [Enzyme]-cysteine + L-Cysteine <=> [Enzyme]-S-sulfanylcysteine + L-Alanine (R07460, EC 2.8.1.7). Catalysed by cysteine desulfurase: PCL1606_12960, PCL1606_20100.
Mercaptopyruvate <=> L-Cysteine. L-Cysteine + 2-Oxoglutarate <=> Mercaptopyruvate + Glutamate (R00896, EC 2.6.1.1). Catalysed by aspartate aminotransferase: PCL1606_44990.
Phosphoenolpyruvate <=> Pyruvate. Nucleoside triphosphate + Pyruvate <=> NDP + Phosphoenolpyruvate (R02320, EC 2.7.1.40). Catalysed by pyruvate kinase: PCL1606_14590, PCL1606_44110.
Oxaloacetate <=> L-Aspartate. L-Aspartate + H2O + Oxygen <=> Oxaloacetate + Ammonia + Hydrogen peroxide (R00357, EC 1.4.3.16). Catalysed by L-aspartate oxidase: PCL1606_46640.
Glyoxylate <=> Glycolate. Glycolate + NAD+ <=> Glyoxylate + NADH + H+ (R00717, EC 1.1.1.29). Catalysed by glycerate dehydrogenase: PCL1606_11490.
2-Oxoglutarate <=> Succinyl-CoA. 2-Oxoglutarate + CoA + NAD+ <=> Succinyl-CoA + CO2 + NADH + H+ (R08549, EC 1.2.1.105). Catalysed by 2-oxoglutarate dehydrogenase E1 component: PCL1606_43790; dihydrolipoyl dehydrogenase: PCL1606_00200, PCL1606_36770, PCL1606_43770; 2-oxoglutarate dehydrogenase E2 component (dihydrolipoamide succinyltransferase): PCL1606_43780.
D-Glutamate <=> D-Glutamine. D-Glutamine + H2O <=> D-Glutamate + Ammonia (R01579, EC 3.5.1.2, 3.5.1.38). Catalysed by glutaminase: PCL1606_31870; glutamin-(asparagin-)ase: PCL1606_39600.
L-Glutamine <=> D-Glutamine (R00579, EC 5.1.1.10). Catalysed by amino-acid racemase: PCL1606_32690.
(3S)-Citramalyl-CoA <=> Itaconyl-CoA. (3S)-Citramalyl-CoA <=> Itaconyl-CoA + H2O (R02491, EC 4.2.1.56). Catalysed by itaconyl-CoA hydratase / mesaconyl-C4 CoA hydratase: PCL1606_35370.
(3S)-Citramalyl-CoA <=> (S)-2-Methylmalate. Succinyl-CoA + (S)-2-Methylmalate <=> Succinate + (3S)-Citramalyl-CoA (R03154, EC 2.8.3.22). Catalysed by itaconate CoA-transferase: PCL1606_35340.
Long-chain acyl-[acyl-carrier protein] <=> 5'-Methylthioadenosine. Acyl-[acyl-carrier protein] + S-Adenosyl-L-methionine <=> Acyl-carrier protein + 5'-Methylthioadenosine + N-Acyl-L-homoserine lactone (R08940, EC 2.3.1.184). Catalysed by acyl homoserine lactone synthase: PCL1606_35600; acyl homoserine lactone synthase: PCL1606_11640.
5'-Methylthioadenosine <=> 5'-S-Methyl-5'-thioinosine. 5'-Methylthioadenosine + H2O <=> 5'-S-Methyl-5'-thioinosine + Ammonia (R09660, EC 3.5.4.31). Catalysed by 5-methylthioadenosine/S-adenosylhomocysteine deaminase: PCL1606_18570.
Succinate semialdehyde <=> 2,4-Dihydroxyhept-2-enedioate. Succinate semialdehyde + Pyruvate <=> 2,4-Dihydroxyhept-2-enedioate (R01647, EC 4.1.2.52). Catalysed by 4-hydroxy-2-oxoheptanedioate aldolase: PCL1606_26960.
2-Methylpropanoyl-CoA <=> 2-Methylprop-2-enoyl-CoA. 2-Methylpropanoyl-CoA + Acceptor <=> 2-Methylprop-2-enoyl-CoA + Reduced acceptor (R02661, EC 1.3.8.1, 1.3.8.7). Catalysed by butyryl-CoA dehydrogenase: PCL1606_30910; acyl-CoA dehydrogenase: PCL1606_23180, PCL1606_34630, PCL1606_35360, PCL1606_41290.
2-Methylprop-2-enoyl-CoA <=> (S)-3-Hydroxyisobutyryl-CoA. 2-Methylprop-2-enoyl-CoA + H2O <=> (S)-3-Hydroxyisobutyryl-CoA (R04224, EC 4.2.1.17). Catalysed by enoyl-CoA hydratase: PCL1606_30900, PCL1606_31540, PCL1606_57070; 3-hydroxyacyl-CoA dehydrogenase / enoyl-CoA hydratase / 3-hydroxybutyryl-CoA epimerase: PCL1606_41990; 3-hydroxyacyl-CoA dehydrogenase / enoyl-CoA hydratase / 3-hydroxybutyryl-CoA epimerase / enoyl-CoA isomerase: PCL1606_40950.
(S)-3-Hydroxyisobutyrate <=> (S)-Methylmalonate semialdehyde. (S)-3-Hydroxyisobutyrate + NAD+ <=> (S)-Methylmalonate semialdehyde + NADH + H+ (R05066, EC 1.1.1.31). Catalysed by 3-hydroxyisobutyrate dehydrogenase: PCL1606_53420.
(S)-Methylmalonate semialdehyde <=> Propanoyl-CoA. (S)-Methylmalonate semialdehyde + CoA + NAD+ <=> Propanoyl-CoA + CO2 + NADH + H+ (R00935, EC 1.2.1.27). Catalysed by malonate-semialdehyde dehydrogenase (acetylating) / methylmalonate-semialdehyde dehydrogenase: PCL1606_36190, PCL1606_53430, PCL1606_53570.
(S)-Methylmalonate semialdehyde <=> Methylmalonate. (S)-Methylmalonate semialdehyde + NAD+ + H2O <=> Methylmalonate + NADH + H+ (R03869, EC 1.2.1.3). Catalysed by aldehyde dehydrogenase (NAD+): PCL1606_34590, PCL1606_35160.
(S)-Methylmalonate semialdehyde <=> L-3-Aminoisobutanoate. L-Alanine + (S)-Methylmalonate semialdehyde <=> Pyruvate + L-3-Aminoisobutanoate (R04187, EC 2.6.1.18). Catalysed by beta-alanine--pyruvate transaminase: PCL1606_53580.
(S)-Methylmalonate semialdehyde <=> L-3-Aminoisobutanoate. L-3-Aminoisobutanoate + 2-Oxoglutarate <=> (S)-Methylmalonate semialdehyde + L-Glutamate (R04188, EC 2.6.1.22). Catalysed by 4-aminobutyrate aminotransferase / (S)-3-amino-2-methylpropionate transaminase / 5-aminovalerate transaminase: PCL1606_13660.
2-Methylpropanoyl-CoA <=> [Dihydrolipoyllysine-residue (2-methylpropanoyl)transferase] S-(2-methylpropanoyl)dihydrolipoyllysine. 2-Methylpropanoyl-CoA + Enzyme N6-(dihydrolipoyl)lysine <=> CoA + [Dihydrolipoyllysine-residue (2-methylpropanoyl)transferase] S-(2-methylpropanoyl)dihydrolipoyllysine (R02662, EC 2.3.1.168). Catalysed by 2-oxoisovalerate dehydrogenase E2 component (dihydrolipoyl transacylase): PCL1606_36760, PCL1606_51180.
D-Phenylalanine <=> Phenylpyruvate. D-Phenylalanine + H2O + Quinone <=> Phenylpyruvate + Ammonia + Hydroquinone (R01374, EC 1.4.5.1). Catalysed by D-amino-acid dehydrogenase: PCL1606_01610, PCL1606_04020.
Phenylpyruvate <=> 2-Hydroxyphenylacetate. Phenylpyruvate + Oxygen <=> 2-Hydroxyphenylacetate + CO2 (R01372, EC 1.13.11.27). Catalysed by 4-hydroxyphenylpyruvate dioxygenase: PCL1606_26850.
2-Phenylacetamide <=> Phenylacetic acid. 2-Phenylacetamide + H2O <=> Phenylacetic acid + Ammonia (R02540, EC 3.5.1.4). Catalysed by amidase: PCL1606_10790, PCL1606_12380, PCL1606_21370, PCL1606_47340.
Phenylacetic acid <=> Phenylacetaldehyde. Phenylacetaldehyde + NAD+ + H2O <=> Phenylacetic acid + NADH + H+ (R02536, EC 1.2.1.39). Catalysed by phenylacetaldehyde dehydrogenase: PCL1606_20470, PCL1606_28190.
2,5-Dihydroxybenzoate <=> Maleylpyruvate. 2,5-Dihydroxybenzoate + Oxygen <=> Maleylpyruvate (R02656, EC 1.13.11.4). Catalysed by gentisate 1,2-dioxygenase: PCL1606_26140.
3-Fumarylpyruvate <=> Fumarate + Pyruvate. 3-Fumarylpyruvate + H2O <=> Fumarate + Pyruvate (R01085, EC 3.7.1.20). Catalysed by fumarylpyruvate hydrolase: PCL1606_26150.
L-Phenylalanine <=> N-Acetyl-L-phenylalanine. Acetyl-CoA + L-Phenylalanine <=> CoA + N-Acetyl-L-phenylalanine (R00693, EC 2.3.1.53). Catalysed by L-phenylalanine/L-methionine N-acetyltransferase: PCL1606_32700.
L-Phenylalanine <=> L-Tyrosine. Tetrahydrobiopterin + L-Phenylalanine + Oxygen <=> Dihydrobiopterin + L-Tyrosine + H2O (R01795, EC 1.14.16.1). Catalysed by phenylalanine-4-hydroxylase: PCL1606_44970.
4-Hydroxyphenylacetaldehyde <=> 4-Hydroxyphenylacetate. 4-Hydroxyphenylacetaldehyde + NAD+ + H2O <=> 4-Hydroxyphenylacetate + NADH + H+ (R02695, EC 1.2.1.39). Catalysed by phenylacetaldehyde dehydrogenase: PCL1606_20470, PCL1606_28190.
4-Hydroxyphenylacetate <=> 3,4-Dihydroxyphenylacetate. 4-Hydroxyphenylacetate + Oxygen + NADH + H+ <=> 3,4-Dihydroxyphenylacetate + NAD+ + H2O (R02698, EC 1.14.14.9). Catalysed by 4-hydroxyphenylacetate 3-monooxygenase: PCL1606_27180; flavin reductase (NADH): PCL1606_27170.
Mandelonitrile <=> Prunasin. Prunasin + H2O <=> Mandelonitrile + D-Glucose (R02558, EC 3.2.1.21). Catalysed by beta-glucosidase: PCL1606_47300; beta-glucosidase: PCL1606_34240.
Prunasin <=> Amygdalin. Prunasin + D-Glucose <=> Amygdalin + H2O (R02985, EC 3.2.1.21). Catalysed by beta-glucosidase: PCL1606_47300; beta-glucosidase: PCL1606_34240.
Quercetin <=> Isoquercitrin. Isoquercitrin + H2O <=> Quercetin + beta-D-Glucose (R13065, EC 3.2.1.21). Catalysed by beta-glucosidase: PCL1606_47300; beta-glucosidase: PCL1606_34240.
Feruloyl-CoA <=> 4-Hydroxy-3-methoxyphenyl-beta-hydroxypropanoyl-CoA. Feruloyl-CoA + H2O <=> 4-Hydroxy-3-methoxyphenyl-beta-hydroxypropanoyl-CoA (R05772, EC 4.1.2.61). Catalysed by feruloyl-CoA hydratase/lyase: PCL1606_25820.
4-Hydroxy-3-methoxyphenyl-beta-hydroxypropanoyl-CoA <=> 4-Hydroxy-3-methoxy-benzaldehyde. 4-Hydroxy-3-methoxyphenyl-beta-hydroxypropanoyl-CoA <=> 4-Hydroxy-3-methoxy-benzaldehyde + Acetyl-CoA (R05773, EC 4.1.2.61). Catalysed by feruloyl-CoA hydratase/lyase: PCL1606_25820.
4-Hydroxy-3-methoxy-benzaldehyde <=> Vanillate. 4-Hydroxy-3-methoxy-benzaldehyde + NAD+ + H2O <=> Vanillate + NADH + H+ (R05699, EC 1.2.1.67). Catalysed by vanillin dehydrogenase: PCL1606_25830.
Ferulate <=> Feruloyl-CoA. Ferulate + CoA + ATP <=> Feruloyl-CoA + Products of ATP breakdown (R05744, EC 6.2.1.34). Catalysed by trans-feruloyl-CoA synthase: PCL1606_25840.
Itaconate <=> Itaconyl-CoA. ATP + Itaconate + CoA <=> ADP + Orthophosphate + Itaconyl-CoA (R02404, EC 6.2.1.5). Catalysed by succinyl-CoA synthetase alpha subunit: PCL1606_43750; succinyl-CoA synthetase beta subunit: PCL1606_43760.
Itaconate <=> Itaconyl-CoA. Succinyl-CoA + Itaconate <=> Succinate + Itaconyl-CoA (R02407, EC 2.8.3.-). Catalysed by itaconate CoA-transferase: PCL1606_35340.
2-Deoxy-5-keto-D-gluconic acid 6-phosphate <=> 2-Deoxy-5-keto-D-gluconic acid. 2-Deoxy-5-keto-D-gluconic acid + ATP <=> 2-Deoxy-5-keto-D-gluconic acid 6-phosphate + ADP (R05661, EC 2.7.1.92). Catalysed by 5-dehydro-2-deoxygluconokinase: PCL1606_36220.
GTP <=> GMP. GTP + H2O <=> GMP + Diphosphate (R00426, EC 3.6.1.9). Catalysed by nucleoside triphosphate diphosphatase: PCL1606_17360.
GTP <=> Guanosine 3'-diphosphate 5'-triphosphate. ATP + GTP <=> AMP + Guanosine 3'-diphosphate 5'-triphosphate (R00429, EC 2.7.6.5). Catalysed by GTP pyrophosphokinase: PCL1606_17350; GTP diphosphokinase / guanosine-3',5'-bis(diphosphate) 3'-diphosphatase: PCL1606_01370.
Guanosine 3'-diphosphate 5'-triphosphate <=> Guanosine 3',5'-bis(diphosphate). Guanosine 3'-diphosphate 5'-triphosphate + H2O <=> Guanosine 3',5'-bis(diphosphate) + Orthophosphate (R03409, EC 3.6.1.11, 3.6.1.40). Catalysed by exopolyphosphatase / guanosine-5'-triphosphate,3'-diphosphate pyrophosphatase: PCL1606_02360, PCL1606_38640.
Guanosine 3',5'-bis(diphosphate) <=> GDP. Guanosine 3',5'-bis(diphosphate) + H2O <=> GDP + Diphosphate (R00336, EC 3.1.7.2). Catalysed by GTP diphosphokinase / guanosine-3',5'-bis(diphosphate) 3'-diphosphatase: PCL1606_01370.
GDP <=> GTP. GTP + Pyruvate <=> GDP + Phosphoenolpyruvate (R00430, EC 2.7.1.40). Catalysed by pyruvate kinase: PCL1606_14590, PCL1606_44110.
GTP <=> 3',5'-Cyclic GMP. GTP <=> 3',5'-Cyclic GMP + Diphosphate (R00434, EC 4.6.1.1). Catalysed by adenylate cyclase, class 1: PCL1606_02100.
Guanine <=> GMP. GMP + Diphosphate <=> Guanine + 5-Phospho-alpha-D-ribose 1-diphosphate (R01229, EC 2.4.2.22, 2.4.2.8). Catalysed by hypoxanthine phosphoribosyltransferase: PCL1606_11310; xanthine phosphoribosyltransferase: PCL1606_01680.
Xanthine <=> Xanthosine 5'-phosphate. Xanthosine 5'-phosphate + Diphosphate <=> Xanthine + 5-Phospho-alpha-D-ribose 1-diphosphate (R02142, EC 2.4.2.22, 2.4.2.8). Catalysed by hypoxanthine phosphoribosyltransferase: PCL1606_11310; xanthine phosphoribosyltransferase: PCL1606_01680.
Xanthosine 5'-phosphate <=> Xanthosine. Xanthosine 5'-phosphate + H2O <=> Xanthosine + Orthophosphate (R02719, EC 3.1.3.5). Catalysed by 5'-nucleotidase: PCL1606_19060, PCL1606_29820; 5'/3'-nucleotidase: PCL1606_30230, PCL1606_48960.
Xanthosine <=> Xanthine. Xanthosine + Orthophosphate <=> Xanthine + alpha-D-Ribose 1-phosphate (R02297, EC 2.4.2.1). Catalysed by purine/pyrimidine-nucleoside phosphorylase: PCL1606_19640.
dGTP <=> dGMP. dGTP + H2O <=> dGMP + Diphosphate (R01855, EC 3.6.1.-). Catalysed by XTP/dITP diphosphohydrolase: PCL1606_03660.
dGTP <=> Deoxyguanosine. dGTP + H2O <=> Deoxyguanosine + Triphosphate (R01856, EC 3.1.5.1). Catalysed by dGTPase: PCL1606_19420.
Deoxyguanosine <=> dGMP. dGMP + H2O <=> Deoxyguanosine + Orthophosphate (R01968, EC 3.1.3.5). Catalysed by 5'-nucleotidase: PCL1606_19060, PCL1606_29820; 5'/3'-nucleotidase: PCL1606_30230, PCL1606_48960.
Dihydrofolate <=> Folate. Dihydrofolate + NAD+ <=> Folate + NADH + H+ (R02235, EC 1.5.1.3). Catalysed by dihydrofolate reductase: PCL1606_03310.
Folate <=> Tetrahydrofolate. Tetrahydrofolate + 2 NAD+ <=> Folate + 2 NADH + 2 H+ (R00937, EC 1.5.1.3). Catalysed by dihydrofolate reductase: PCL1606_03310.
Tetrahydrofolate <=> 10-Formyltetrahydrofolate. 10-Formyltetrahydrofolate + H2O <=> Formate + Tetrahydrofolate (R00944, EC 3.5.1.10). Catalysed by formyltetrahydrofolate deformylase: PCL1606_05370, PCL1606_14710.
Folinic acid <=> 5,10-Methenyltetrahydrofolate. ATP + Folinic acid + H+ <=> ADP + Orthophosphate + 5,10-Methenyltetrahydrofolate (R02301, EC 6.3.3.2). Catalysed by 5-formyltetrahydrofolate cyclo-ligase: PCL1606_02550.
Tetrahydrofolate <=> 10-Formyltetrahydrofolate. L-Methionyl-tRNA + 10-Formyltetrahydrofolate <=> Tetrahydrofolate + N-Formylmethionyl-tRNA (R03940, EC 2.1.2.9). Catalysed by methionyl-tRNA formyltransferase: PCL1606_01910, PCL1606_35040, PCL1606_60590.
Tetrahydrofolate <=> 5,10-Methenyltetrahydrofolate. 5'-Phosphoribosylglycinamide + 5,10-Methenyltetrahydrofolate + H2O <=> 5'-Phosphoribosyl-N-formylglycinamide + Tetrahydrofolate (R04326, EC 2.1.2.2). Catalysed by phosphoribosylglycinamide formyltransferase 1: PCL1606_17400.
Folate <=> Tetrahydrofolate. Tetrahydrofolate + 2 NADP+ <=> Folate + 2 NADPH + 2 H+ (R00940, EC 1.5.1.3). Catalysed by dihydrofolate reductase: PCL1606_03310.
Dihydrofolate <=> Folate. Dihydrofolate + NADP+ <=> Folate + NADPH + H+ (R02236, EC 1.5.1.3). Catalysed by dihydrofolate reductase: PCL1606_03310.
Thiosulfate <=> Sulfite. Thiosulfate + Cyanide ion <=> Sulfite + Thiocyanate (R01931, EC 2.8.1.1). Catalysed by thiosulfate/3-mercaptopyruvate sulfurtransferase: PCL1606_03470, PCL1606_30080, PCL1606_55370; thiosulfate sulfurtransferase: PCL1606_06420.
P1,P4-Bis(5'-adenosyl)tetraphosphate <=> ADP. P1,P4-Bis(5'-adenosyl)tetraphosphate + H2O <=> 2 ADP (R00125, EC 3.6.1.41). Catalysed by bis(5'-nucleosyl)-tetraphosphatase (symmetrical): PCL1606_06430.
AMP <=> Adenine. AMP + H2O <=> Adenine + D-Ribose 5-phosphate (R00182, EC 3.2.2.4). Catalysed by AMP nucleosidase: PCL1606_08430; pyrimidine/purine-5'-nucleotide nucleosidase: PCL1606_37500.
Adenosine <=> Adenine. Adenosine + Orthophosphate <=> Adenine + alpha-D-Ribose 1-phosphate (R01561, EC 2.4.2.1). Catalysed by purine-nucleoside/S-methyl-5'-thioadenosine phosphorylase / adenosine deaminase: PCL1606_09550, PCL1606_10690; purine/pyrimidine-nucleoside phosphorylase: PCL1606_19640.
AMP <=> Adenine. AMP + Diphosphate <=> Adenine + 5-Phospho-alpha-D-ribose 1-diphosphate (R00190, EC 2.4.2.7). Catalysed by adenine phosphoribosyltransferase: PCL1606_41270.
ATP <=> AMP. ATP + H2O <=> AMP + Diphosphate (R00087, EC 3.6.1.9). Catalysed by nucleoside triphosphate diphosphatase: PCL1606_17360.
ATP <=> 3',5'-Cyclic AMP. ATP <=> 3',5'-Cyclic AMP + Diphosphate (R00089, EC 4.6.1.1). Catalysed by adenylate cyclase, class 1: PCL1606_02100.
3',5'-Cyclic AMP <=> AMP. 3',5'-Cyclic AMP + H2O <=> AMP (R00191, EC 3.1.4.53). Catalysed by 3',5'-cyclic-AMP phosphodiesterase: PCL1606_55480.
dATP <=> dADP. dATP + Pyruvate <=> dADP + Phosphoenolpyruvate (R01138, EC 2.7.1.40). Catalysed by pyruvate kinase: PCL1606_14590, PCL1606_44110.
dADP <=> dAMP. ATP + dAMP <=> ADP + dADP (R01547, EC 2.7.4.3). Catalysed by adenylate kinase: PCL1606_49550.
dAMP <=> Deoxyadenosine. dAMP + H2O <=> Deoxyadenosine + Orthophosphate (R02088, EC 3.1.3.5). Catalysed by 5'-nucleotidase: PCL1606_19060, PCL1606_29820; 5'/3'-nucleotidase: PCL1606_30230, PCL1606_48960.
Dimethyl sulfone <=> Methanesulfonic acid. Dimethyl sulfone + 2 Reduced FMN + 2 Oxygen <=> Methanesulfonic acid + Formaldehyde + 2 FMN + 2 H2O (R10203, EC 1.14.14.35). Catalysed by dimethylsulfone monooxygenase: PCL1606_27390.
Methanesulfonic acid <=> Sulfite. Methanesulfonic acid + Reduced FMN + Oxygen <=> FMN + Sulfite + H2O + Formaldehyde (R10206, EC 1.14.14.34, 1.14.14.5). Catalysed by FMN reductase: PCL1606_02790, PCL1606_20070; alkanesulfonate monooxygenase: PCL1606_02810, PCL1606_20060, PCL1606_25590, PCL1606_30260, PCL1606_30270.
L-Methionine <=> L-Methionine S-oxide. L-Methionine + Thioredoxin disulfide + H2O <=> L-Methionine S-oxide + Thioredoxin (R02025, EC 1.8.4.14). Catalysed by L-methionine (R)-S-oxide reductase: PCL1606_19350.
Cob(I)yrinate a,c diamide <=> Adenosyl cobyrinate a,c diamide. Cob(I)yrinate a,c diamide + ATP <=> Adenosyl cobyrinate a,c diamide + Triphosphate (R05220, EC 2.5.1.17). Catalysed by cob(I)alamin adenosyltransferase: PCL1606_14840; cob(I)alamin adenosyltransferase: PCL1606_17490.
1-(5'-Phosphoribosyl)-5-amino-4-imidazolecarboxamide <=> 5-Amino-4-imidazolecarboxyamide. 1-(5'-Phosphoribosyl)-5-amino-4-imidazolecarboxamide + Diphosphate <=> 5-Amino-4-imidazolecarboxyamide + 5-Phospho-alpha-D-ribose 1-diphosphate (R04378, EC 2.4.2.7). Catalysed by adenine phosphoribosyltransferase: PCL1606_41270.
Hypoxanthine <=> Adenine. Adenine + H2O <=> Hypoxanthine + Ammonia (R01244, EC 3.5.4.2). Catalysed by adenine deaminase: PCL1606_53720.
IMP <=> Hypoxanthine. IMP + Diphosphate <=> Hypoxanthine + 5-Phospho-alpha-D-ribose 1-diphosphate (R01132, EC 2.4.2.8). Catalysed by hypoxanthine phosphoribosyltransferase: PCL1606_11310.
Dimethylallyl diphosphate <=> tRNA containing 6-isopentenyladenosine. Dimethylallyl diphosphate + tRNA adenine <=> Diphosphate + tRNA containing 6-isopentenyladenosine (R01122, EC 2.5.1.75). Catalysed by tRNA dimethylallyltransferase: PCL1606_55240.
3-Methyl-2-oxobutanoic acid <=> L-Valine. L-Valine + Pyruvate <=> 3-Methyl-2-oxobutanoic acid + L-Alanine (R01215, EC 2.6.1.66). Catalysed by alanine-synthesizing transaminase: PCL1606_19290.
3-Methyl-2-oxobutanoic acid <=> L-Valine. L-Valine + H2O + NAD+ <=> 3-Methyl-2-oxobutanoic acid + Ammonia + NADH + H+ (R01434, EC 1.4.1.9). Catalysed by leucine dehydrogenase: PCL1606_51210.
3-Methyl-2-oxobutanoic acid <=> [Dihydrolipoyllysine-residue (2-methylpropanoyl)transferase] S-(2-methylpropanoyl)dihydrolipoyllysine. 3-Methyl-2-oxobutanoic acid + Enzyme N6-(lipoyl)lysine <=> [Dihydrolipoyllysine-residue (2-methylpropanoyl)transferase] S-(2-methylpropanoyl)dihydrolipoyllysine + CO2 (R01701, EC 1.2.4.4). Catalysed by 2-oxoisovalerate dehydrogenase E1 component subunit alpha: PCL1606_36740, PCL1606_51200; 2-oxoisovalerate dehydrogenase E1 component subunit beta: PCL1606_36750, PCL1606_51190.
2-Oxobutanoate <=> 2-(alpha-Hydroxypropyl)thiamine diphosphate. 2-Oxobutanoate + Thiamin diphosphate <=> 2-(alpha-Hydroxypropyl)thiamine diphosphate + CO2 (R10996, EC 1.2.4.4). Catalysed by 2-oxoisovalerate dehydrogenase E1 component subunit alpha: PCL1606_36740, PCL1606_51200; 2-oxoisovalerate dehydrogenase E1 component subunit beta: PCL1606_36750, PCL1606_51190.
2-(alpha-Hydroxypropyl)thiamine diphosphate <=> Enzyme N6-(S-propyldihydrolipoyl)lysine. 2-(alpha-Hydroxypropyl)thiamine diphosphate + Enzyme N6-(lipoyl)lysine <=> Enzyme N6-(S-propyldihydrolipoyl)lysine + Thiamin diphosphate (R10997, EC 1.2.4.4). Catalysed by 2-oxoisovalerate dehydrogenase E1 component subunit alpha: PCL1606_36740, PCL1606_51200; 2-oxoisovalerate dehydrogenase E1 component subunit beta: PCL1606_36750, PCL1606_51190.
(S)-3-Methyl-2-oxopentanoic acid <=> L-Isoleucine. L-Isoleucine + NAD+ + H2O <=> (S)-3-Methyl-2-oxopentanoic acid + Ammonia + NADH + H+ (R02196, EC 1.4.1.9). Catalysed by leucine dehydrogenase: PCL1606_51210.
(S)-3-Methyl-2-oxopentanoic acid <=> [Dihydrolipoyllysine-residue (2-methylpropanoyl)transferase] S-(2-methylbutanoyl)dihydrolipoyllysine. (S)-3-Methyl-2-oxopentanoic acid + Enzyme N6-(lipoyl)lysine <=> [Dihydrolipoyllysine-residue (2-methylpropanoyl)transferase] S-(2-methylbutanoyl)dihydrolipoyllysine + CO2 (R04225, EC 1.2.4.4). Catalysed by 2-oxoisovalerate dehydrogenase E1 component subunit alpha: PCL1606_36740, PCL1606_51200; 2-oxoisovalerate dehydrogenase E1 component subunit beta: PCL1606_36750, PCL1606_51190.
(S)-2-Methylbutanoyl-CoA <=> [Dihydrolipoyllysine-residue (2-methylpropanoyl)transferase] S-(2-methylbutanoyl)dihydrolipoyllysine. (S)-2-Methylbutanoyl-CoA + Enzyme N6-(dihydrolipoyl)lysine <=> CoA + [Dihydrolipoyllysine-residue (2-methylpropanoyl)transferase] S-(2-methylbutanoyl)dihydrolipoyllysine (R03174, EC 2.3.1.168). Catalysed by 2-oxoisovalerate dehydrogenase E2 component (dihydrolipoyl transacylase): PCL1606_36760, PCL1606_51180.
D-Fructose <=> D-Fructose 6-phosphate. ATP + D-Fructose <=> ADP + D-Fructose 6-phosphate (R00760, EC 2.7.1.4). Catalysed by fructokinase: PCL1606_31060.
D-Fructose 1-phosphate <=> Glycerone phosphate. D-Fructose 1-phosphate <=> Glycerone phosphate + D-Glyceraldehyde (R02568, EC 4.1.2.13). Catalysed by fructose-bisphosphate aldolase, class II: PCL1606_04310.
D-Fructose 1-phosphate <=> D-Fructose 1,6-bisphosphate. ATP + D-Fructose 1-phosphate <=> ADP + D-Fructose 1,6-bisphosphate (R13203, EC 2.7.1.56). Catalysed by 1-phosphofructokinase: PCL1606_52470.
D-Fructose <=> D-Fructose 1-phosphate. Protein N(pi)-phospho-L-histidine + D-Fructose <=> Protein histidine + D-Fructose 1-phosphate (R03232, EC 2.7.1.202). Catalysed by fructose PTS system EIIBC or EIIC component: PCL1606_52460.
alpha-D-Glucose <=> beta-D-Glucose (R01602, EC 5.1.3.3). Catalysed by aldose 1-epimerase: PCL1606_42180.
beta-D-Glucose <=> beta-D-Glucose 6-phosphate. ATP + beta-D-Glucose <=> ADP + beta-D-Glucose 6-phosphate (R01600, EC 2.7.1.2). Catalysed by glucokinase: PCL1606_15570.
CTP <=> CMP. CTP + H2O <=> CMP + Diphosphate (R00515, EC 3.6.1.9, 3.6.1.-). Catalysed by nucleoside triphosphate diphosphatase: PCL1606_17360; nucleoside triphosphate pyrophosphatase: PCL1606_51920.
CMP <=> Cytosine. CMP + H2O <=> Cytosine + D-Ribose 5-phosphate (R00510, EC 3.2.2.10). Catalysed by pyrimidine/purine-5'-nucleotide nucleosidase: PCL1606_37500.
CMP <=> Cytidine. CMP + H2O <=> Cytidine + Orthophosphate (R00511, EC 3.1.3.5). Catalysed by 5'-nucleotidase: PCL1606_19060, PCL1606_29820; 5'/3'-nucleotidase: PCL1606_30230, PCL1606_48960.
Uracil <=> Cytosine. Cytosine + H2O <=> Uracil + Ammonia (R00974, EC 3.5.4.1). Catalysed by cytosine/creatinine deaminase: PCL1606_22290.
Cytidine <=> Cytosine. Cytidine + Orthophosphate <=> Cytosine + alpha-D-Ribose 1-phosphate (R02296, EC 2.4.2.2). Catalysed by purine/pyrimidine-nucleoside phosphorylase: PCL1606_19640.
CDP <=> CMP. ATP + CMP <=> ADP + CDP (R00512, EC 2.7.4.25). Catalysed by CMP/dCMP kinase: PCL1606_18640.
dCTP <=> dUTP. dCTP + H2O <=> dUTP + Ammonia (R02325, EC 3.5.4.13). Catalysed by dCTP deaminase: PCL1606_48210.
dUDP <=> dUMP. ATP + dUMP <=> ADP + dUDP (R02098, EC 2.7.4.9). Catalysed by dTMP kinase: PCL1606_42910.
L-Serine <=> D-Serine (R00589, EC 5.1.1.10). Catalysed by amino-acid racemase: PCL1606_32690.
D-Serine <=> Pyruvate. D-Serine <=> Pyruvate + Ammonia (R00221, EC 4.3.1.18). Catalysed by D-serine dehydratase: PCL1606_25010, PCL1606_37800.
L-Serine <=> Dehydroalanine. L-Serine <=> Dehydroalanine + H2O (R00590, EC 4.3.1.17). Catalysed by L-serine dehydratase: PCL1606_04530, PCL1606_15370, PCL1606_51120; L-serine/L-threonine ammonia-lyase: PCL1606_34050.
L-Serine <=> L-Cysteine. L-Serine + Hydrogen sulfide <=> L-Cysteine + H2O (R00891, EC 4.2.1.22). Catalysed by cystathionine beta-synthase: PCL1606_43650.
L-Serine <=> 5,10-Methylenetetrahydromethanopterin. L-Serine + 5,6,7,8-Tetrahydromethanopterin <=> 5,10-Methylenetetrahydromethanopterin + Glycine + H2O (R09099, EC 2.1.2.1). Catalysed by glycine hydroxymethyltransferase: PCL1606_05320, PCL1606_09140.
D-Glycerate <=> 2-Hydroxy-3-oxopropanoate. D-Glycerate + NAD+ <=> 2-Hydroxy-3-oxopropanoate + NADH + H+ (R01745, EC 1.1.1.60). Catalysed by 2-hydroxy-3-oxopropionate reductase: PCL1606_44090.
D-Glycerate <=> 2-Hydroxy-3-oxopropanoate. D-Glycerate + NADP+ <=> 2-Hydroxy-3-oxopropanoate + NADPH + H+ (R01747, EC 1.1.1.60). Catalysed by 2-hydroxy-3-oxopropionate reductase: PCL1606_44090.
Chitin <=> N-Acetyl-D-glucosamine. Chitin + H2O <=> N-Acetyl-D-glucosamine + Chitin (R01206, EC 3.2.1.14). Catalysed by chitinase: PCL1606_08590, PCL1606_27800, PCL1606_39670.
N-Acetyl-D-glucosamine <=> N-Acetyl-alpha-D-glucosamine 1-phosphate. N-Acetyl-D-glucosamine + ATP <=> N-Acetyl-alpha-D-glucosamine 1-phosphate + ADP (R08968, EC 2.7.1.162, 2.7.1.-). Catalysed by N-acetylmuramate 1-kinase: PCL1606_06490.
Chitin <=> Chitobiose. Chitin + H2O <=> Chitobiose + Chitin (R02334, EC 3.2.1.14). Catalysed by chitinase: PCL1606_08590, PCL1606_27800, PCL1606_39670.
Chitobiose <=> N-Acetyl-D-glucosamine. Chitobiose + H2O <=> 2 N-Acetyl-D-glucosamine (R00022, EC 3.2.1.52). Catalysed by beta-N-acetylhexosaminidase: PCL1606_40840.
Uroporphyrinogen I <=> Coproporphyrinogen I. Uroporphyrinogen I <=> Coproporphyrinogen I + 4 CO2 (R04972, EC 4.1.1.37). Catalysed by uroporphyrinogen decarboxylase: PCL1606_56270.
Protoporphyrin <=> Magnesium protoporphyrin. ATP + Protoporphyrin + Magnesium cation + H2O <=> ADP + Orthophosphate + Magnesium protoporphyrin + 2 H+ (R03877, EC 6.6.1.1). Catalysed by magnesium chelatase subunit I: PCL1606_24740.
Heme <=> Heme O. Heme + H2O + trans,trans-Farnesyl diphosphate <=> Heme O + Diphosphate (R07411, EC 2.5.1.141). Catalysed by heme o synthase: PCL1606_12350, PCL1606_60100.
Heme O <=> Heme A. Heme O + H2O + 2 Acceptor <=> Heme A + 2 Reduced acceptor (R07412, EC 1.17.99.9). Catalysed by heme a synthase: PCL1606_60110.
Hydroxyproline <=> L-1-Pyrroline-3-hydroxy-5-carboxylate. Hydroxyproline + NAD+ <=> L-1-Pyrroline-3-hydroxy-5-carboxylate + NADH + H+ (R03291, EC 1.5.1.2). Catalysed by pyrroline-5-carboxylate reductase: PCL1606_03720.
Hydroxyproline <=> L-1-Pyrroline-3-hydroxy-5-carboxylate. Hydroxyproline + NADP+ <=> L-1-Pyrroline-3-hydroxy-5-carboxylate + NADPH + H+ (R03293, EC 1.5.1.2). Catalysed by pyrroline-5-carboxylate reductase: PCL1606_03720.
alpha-D-Ribose 1-phosphate <=> D-Ribose 5-phosphate (R01057, EC 5.4.2.2). Catalysed by phosphoglucomutase: PCL1606_28010; phosphomannomutase / phosphoglucomutase: PCL1606_01460.
UMP <=> UTP. UTP + H2O <=> UMP + Diphosphate (R00662, EC 3.6.1.9, 3.6.1.-). Catalysed by nucleoside triphosphate diphosphatase: PCL1606_17360; nucleoside triphosphate pyrophosphatase: PCL1606_51920; UTP pyrophosphatase: PCL1606_04340.
UMP <=> Uridine. UMP + H2O <=> Uridine + Orthophosphate (R00963, EC 3.1.3.5). Catalysed by 5'-nucleotidase: PCL1606_19060, PCL1606_29820; 5'/3'-nucleotidase: PCL1606_30230, PCL1606_48960.
UMP <=> Uracil. UMP + Diphosphate <=> Uracil + 5-Phospho-alpha-D-ribose 1-diphosphate (R00966, EC 2.4.2.9). Catalysed by uracil phosphoribosyltransferase: PCL1606_11300; pyrimidine operon attenuation protein / uracil phosphoribosyltransferase: PCL1606_03790.
UMP <=> Uracil. UMP + H2O <=> Uracil + D-Ribose 5-phosphate (R12955, EC 3.2.2.10). Catalysed by pyrimidine/purine-5'-nucleotide nucleosidase: PCL1606_37500.
